Organism: Bos taurus
Category: Metabolite Pathway / Metabolic
Propagated by homology from SMP0033709

## Summary
A triglyceride (TG, triacylglycerol, TAG, or triacylglyceride) is an ester derived from glycerol and three fatty acids. Triglycerides are the main constituents of body fat in humans and other animals, as well as vegetable fat. They are also present in the blood to enable the bidirectional transference of adipose fat and blood glucose from the liver, and are a major component of human skin oils (Wikipedia). De novo biosynthesis of triglycerides is also known as the phosphatidic acid pathway, and it is mainly associated with the liver and adipose tissue. All membrane-localized enzymes are coloured dark green in the image. First, dihydroxyacetone phosphate (or glycerone phosphate) from glycolysis is used by the cytosolic enzyme glycerol-3-phosphate dehydrogenase [NAD(+)] to synthesize sn-glycerol 3-phosphate. Second, the mitochondrial outer membrane enzyme glycerol-3-phosphate acyltransferase esterifies an acyl-group to the sn-1 position of sn-glycerol 3-phosphate to form 1-acyl-sn-glycerol 3-phosphate (lysophosphatidic acid or LPA). The next three steps are localized to the endoplasmic reticulum membrane. The enzyme 1-acyl-sn-glycerol-3-phosphate acyltransferase converts LPA into phosphatidic acid (1,2-diacyl-sn-glycerol 3-phosphate) by esterifying an acyl-group to the sn-2 position of the glycerol backbone. Next, magnesium-dependent phosphatidate phosphatase catalyzes the conversion of phosphatidic acid into diacylglycerol. Last, the enzyme diacylglycerol O-acyltransferase synthesizes triacylglycerol from diacylglycerol and a fatty acyl-CoA.

## Reactions and transport
1. NADH + Dihydroxyacetone phosphate + Hydrogen Ion => NAD + Glycerol 3-phosphate; catalyst: Glycerol-3-phosphate dehydrogenase [NAD(+)], cytoplasmic (GPD1)
2. Eicosanoyl-CoA + Glycerol 3-phosphate => Coenzyme A + LPA(20:0/0:0); catalyst: Dihydroxyacetone phosphate acyltransferase (GNPAT)
3. Transport: LPA(20:0/0:0) [Mitochondrial Outer Membrane] => LPA(20:0/0:0) [Endoplasmic Reticulum Membrane]
4. LPA(20:0/0:0) + Palmityl-CoA => Coenzyme A + PA(20:0/16:0); catalyst: 1-acyl-sn-glycerol-3-phosphate acyltransferase alpha (AGPAT1)
5. Water + PA(20:0/16:0) => DG(20:0/16:0/0:0) + Phosphate; catalyst: Lipin 1 (LPIN1)
6. DG(20:0/16:0/0:0) + Isotetracosanoyl-CoA => Coenzyme A + TG(20:0/16:0/i-24:0); catalyst: Diacylglycerol O-acyltransferase 1 (DGAT1)

## Linked pathways
Glycolysis via Dihydroxyacetone phosphate

## Proteins
Glycerol-3-phosphate dehydrogenase [NAD(+)], cytoplasmic (GPD1, Q5EA88); Dihydroxyacetone phosphate acyltransferase (GNPAT, A4IF87); Lipin 1 (LPIN1, E1BPE8); Diacylglycerol O-acyltransferase 1 (DGAT1, Q8MK44); 1-acyl-sn-glycerol-3-phosphate acyltransferase alpha (AGPAT1, Q95JH2)

## Metabolites
Coenzyme A; DG(20:0/16:0/0:0); Dihydroxyacetone phosphate; Eicosanoyl-CoA; Glycerol 3-phosphate; Hydrogen Ion; Isotetracosanoyl-CoA; LPA(20:0/0:0); NAD; NADH; PA(20:0/16:0); Palmityl-CoA; Phosphate; TG(20:0/16:0/i-24:0); Water

## References
PMID 8944226, PMID 16305752, PMID 11860120, PMID 19393038, PMID 11827942, PMID 12077321

Pathway: De Novo Triacylglycerol Biosynthesis TG(20:0/16:0/i-24:0) (SMP0109169, PW110212)